# Metabolic pathways - Flavobacterium capsici (part 2 of 5)
KEGG pathway fcj01100
Organism: Flavobacterium capsici (Prokaryotes > Bacteria > Bacteroidota > Flavobacterium)
Genes are placed on KEGG's reference pathway by orthology. The organism may not use every step.
Only part of this genome's gene assignments is listed here.

[Galacturonate degradation, bacteria, galacturonate => pyruvate + glyceraldehyde-3P (module M00631, complete in this genome)]
5) 2-Dehydro-3-deoxy-6-phospho-D-gluconate <=> Pyruvate + D-Glyceraldehyde 3-phosphate. 2-Dehydro-3-deoxy-6-phospho-D-gluconate <=> D-Glyceraldehyde 3-phosphate + Pyruvate (R05605, EC 4.1.2.14). Catalysed by 2-dehydro-3-deoxyphosphogluconate aldolase / (4S)-4-hydroxy-2-oxoglutarate aldolase: RN605_00215.

[Adenine ribonucleotide biosynthesis, IMP => ADP,ATP (module M00049, complete in this genome)]
1) IMP <=> N6-(1,2-Dicarboxyethyl)-AMP. GTP + IMP + L-Aspartate <=> GDP + Orthophosphate + N6-(1,2-Dicarboxyethyl)-AMP (R01135, EC 6.3.4.4). Catalysed by adenylosuccinate synthase: RN605_05490.
2) N6-(1,2-Dicarboxyethyl)-AMP <=> AMP. N6-(1,2-Dicarboxyethyl)-AMP <=> Fumarate + AMP (R01083, EC 4.3.2.2). Catalysed by adenylosuccinate lyase: purB.
3) AMP <=> ADP. ATP + AMP <=> 2 ADP (R00127, EC 2.7.4.3). Catalysed by adenylate kinase: RN605_12515.
4) ADP <=> ATP. ATP + NDP <=> ADP + Nucleoside triphosphate (R00331, EC 2.7.4.6). Catalysed by nucleoside-diphosphate kinase: RN605_03505.

[CMP-KDO biosynthesis, ribulose-5P => CMP-KDO (module M00063, complete in this genome)]
1) D-Ribulose 5-phosphate <=> D-Arabinose 5-phosphate. D-Arabinose 5-phosphate <=> D-Ribulose 5-phosphate (R01530, EC 5.3.1.13). Catalysed by arabinose-5-phosphate isomerase: RN605_13425.
2) D-Arabinose 5-phosphate <=> 3-Deoxy-D-manno-octulosonate 8-phosphate. 3-Deoxy-D-manno-octulosonate 8-phosphate + Orthophosphate <=> Phosphoenolpyruvate + D-Arabinose 5-phosphate + H2O (R03254, EC 2.5.1.55). Catalysed by 2-dehydro-3-deoxyphosphooctonate aldolase (KDO 8-P synthase): kdsA (RN605_04320).
3) 3-Deoxy-D-manno-octulosonate 8-phosphate <=> 3-Deoxy-D-manno-octulosonate. 3-Deoxy-D-manno-octulosonate 8-phosphate + H2O <=> 3-Deoxy-D-manno-octulosonate + Orthophosphate (R03350, EC 3.1.3.45). Catalysed by 3-deoxy-D-manno-octulosonate 8-phosphate phosphatase (KDO 8-P phosphatase): RN605_02680.
4) 3-Deoxy-D-manno-octulosonate <=> CMP-3-deoxy-D-manno-octulosonate. CTP + 3-Deoxy-D-manno-octulosonate <=> Diphosphate + CMP-3-deoxy-D-manno-octulosonate (R03351, EC 2.7.7.38). Catalysed by 3-deoxy-manno-octulosonate cytidylyltransferase (CMP-KDO synthetase): kdsB (RN605_03600).

[Histidine degradation, histidine => N-formiminoglutamate => glutamate (module M00045, complete in this genome)]
1) L-Histidine <=> Urocanate. L-Histidine <=> Urocanate + Ammonia (R01168, EC 4.3.1.3). Catalysed by histidine ammonia-lyase: hutH (RN605_01325).
2) Urocanate <=> 4-Imidazolone-5-propanoate. 4-Imidazolone-5-propanoate <=> Urocanate + H2O (R02914, EC 4.2.1.49). Catalysed by urocanate hydratase: RN605_07170.
3) 4-Imidazolone-5-propanoate <=> N-Formimino-L-glutamate. 4-Imidazolone-5-propanoate + H2O <=> N-Formimino-L-glutamate (R02288, EC 3.5.2.7). Catalysed by imidazolonepropionase: hutI (RN605_03690).
4) N-Formimino-L-glutamate <=> N-Formyl-L-glutamate. Reaction R02286.
5) N-Formyl-L-glutamate <=> L-Glutamate. Reaction R00525.
Alternative to steps 4-5: N-Formimino-L-glutamate <=> L-Glutamate. N-Formimino-L-glutamate + H2O <=> L-Glutamate + Formamide (R02285, EC 3.5.3.8). Catalysed by formiminoglutamase: RN605_03700.

[Glycine cleavage system (module M00621, complete in this genome)]
1) Glycine + Lipoylprotein <=> [Protein]-S8-aminomethyldihydrolipoyllysine + CO2 (R03425, EC 1.4.4.2). Catalysed by glycine cleavage system P protein (glycine dehydrogenase): gcvP (RN605_12475).
2) [Protein]-S8-aminomethyldihydrolipoyllysine + Tetrahydrofolate <=> Dihydrolipoylprotein + 5,10-Methylenetetrahydrofolate + Ammonia (R04125, EC 2.1.2.10). Catalysed by glycine cleavage system T protein (aminomethyltransferase): gcvT (RN605_02895).
3) Dihydrolipoylprotein <=> Lipoylprotein. Dihydrolipoylprotein + NAD+ <=> Lipoylprotein + NADH + H+ (R03815, EC 1.8.1.4). Catalysed by dihydrolipoyl dehydrogenase: lpdA.
4) From the substrate of step 2: Glycine + Tetrahydrofolate <=> Ammonia + 5,10-Methylenetetrahydrofolate. Glycine + Tetrahydrofolate + NAD+ <=> 5,10-Methylenetetrahydrofolate + Ammonia + CO2 + NADH + H+ (R01221, EC 1.4.1.27). Catalysed by glycine cleavage system P protein (glycine dehydrogenase): gcvP; dihydrolipoyl dehydrogenase: lpdA; glycine cleavage system T protein (aminomethyltransferase): gcvT; glycine cleavage system H protein: gcvH (RN605_08530).

[Fatty acid biosynthesis, initiation (module M00082, complete in this genome)]
1) Acetyl-CoA <=> Malonyl-CoA. ATP + Acetyl-CoA + HCO3- <=> ADP + Orthophosphate + Malonyl-CoA (R00742, EC 6.4.1.2). Catalysed by acetyl-CoA carboxylase, biotin carboxylase subunit: accC (RN605_09755); acetyl-CoA carboxylase carboxyl transferase subunit alpha: RN605_01070; acetyl-CoA carboxylase carboxyl transferase subunit beta: accD (RN605_11930); acetyl-CoA carboxylase biotin carboxyl carrier protein: accB (RN605_09750).
2) Malonyl-CoA <=> Malonyl-[acyl-carrier protein]. Malonyl-CoA + Acyl-carrier protein <=> CoA + Malonyl-[acyl-carrier protein] (R01626, EC 2.3.1.39). Catalysed by [acyl-carrier-protein] S-malonyltransferase: fabD (RN605_07975).
3) From the substrate of step 1: Acetyl-CoA <=> Acetyl-[acyl-carrier protein]. Reaction R01624.
4) Acetyl-[acyl-carrier protein] + Malonyl-[acyl-carrier protein] <=> Acetoacetyl-[acp]. Reaction R04355 (fabF), as in step 1 of module M00083.
Alternative to steps 3-4: Acetyl-CoA + Malonyl-[acyl-carrier protein] <=> Acetoacetyl-[acp]. Acetyl-CoA + Malonyl-[acyl-carrier protein] <=> Acetoacetyl-[acp] + CoA + CO2 (R10707, EC 2.3.1.180). Catalysed by 3-oxoacyl-[acyl-carrier-protein] synthase III: RN605_06560, RN605_09745, RN605_12465.

[dTDP-L-Rha biosynthesis, Glc-1P => dTDP-L-Rha (module M00793, complete in this genome)]
1) D-Glucose 1-phosphate <=> dTDP-glucose. dTTP + D-Glucose 1-phosphate <=> Diphosphate + dTDP-glucose (R02328, EC 2.7.7.24). Catalysed by glucose-1-phosphate thymidylyltransferase: rfbA (RN605_10185), RN605_10390.
2) dTDP-glucose <=> dTDP-4-oxo-6-deoxy-D-glucose. dTDP-glucose <=> dTDP-4-oxo-6-deoxy-D-glucose + H2O (R06513, EC 4.2.1.46). Catalysed by dTDP-glucose 4,6-dehydratase: RN605_10260, rfbB (RN605_13085).
3) dTDP-4-oxo-6-deoxy-D-glucose <=> dTDP-4-dehydro-beta-L-rhamnose (R06514, EC 5.1.3.13). Catalysed by dTDP-4-dehydrorhamnose 3,5-epimerase: rfbC (RN605_10190).
4) dTDP-4-dehydro-beta-L-rhamnose <=> dTDP-L-rhamnose. dTDP-L-rhamnose + NADP+ <=> dTDP-4-dehydro-beta-L-rhamnose + NADPH + H+ (R02777, EC 1.1.1.133). Catalysed by dTDP-4-dehydrorhamnose reductase: rfbD (RN605_10195).

[Lipoic acid biosynthesis, plants and bacteria, octanoyl-ACP => dihydrolipoyl-E2/H (module M00881, complete in this genome)]
1) Octanoyl-[acp] <=> [Lipoyl-carrier protein E2]-N6-octanoyl-L-lysine. Octanoyl-[acp] + Lipoyl-carrier protein E2 <=> [Lipoyl-carrier protein E2]-N6-octanoyl-L-lysine + Acyl-carrier protein (R12427, EC 2.3.1.181). Catalysed by lipoyl(octanoyl) transferase: lipB (RN605_07120).
2) [Lipoyl-carrier protein E2]-N6-octanoyl-L-lysine <=> Enzyme N6-(dihydrolipoyl)lysine. [Lipoyl-carrier protein E2]-N6-octanoyl-L-lysine + [Fe-S] cluster scaffold protein carrying a [4Fe-4S]2+ cluster + 2 S-Adenosyl-L-methionine + 2 Reduced [2Fe-2S] ferredoxin + 8 H+ <=> Enzyme N6-(dihydrolipoyl)lysine + [Fe-S] cluster scaffold protein + 2 Hydrogen sulfide + 4 Fe2+ + 2 L-Methionine + 2 5'-Deoxyadenosine + 2 Oxidized [2Fe-2S] ferredoxin (R12423, EC 2.8.1.8). Catalysed by lipoyl synthase: lipA (RN605_04465).
3) From the substrate of step 1: Octanoyl-[acp] <=> [Glycine cleavage system H]-N6-octanoyl-L-lysine. Octanoyl-[acp] + Glycine cleavage system H <=> [Glycine cleavage system H]-N6-octanoyl-L-lysine + Acyl-carrier protein (R12428, EC 2.3.1.181). Catalysed by lipoyl(octanoyl) transferase: lipB.
4) [Glycine cleavage system H]-N6-octanoyl-L-lysine <=> Dihydrolipoylprotein. [Glycine cleavage system H]-N6-octanoyl-L-lysine + [Fe-S] cluster scaffold protein carrying a [4Fe-4S]2+ cluster + 2 S-Adenosyl-L-methionine + 2 Reduced [2Fe-2S] ferredoxin + 8 H+ <=> Dihydrolipoylprotein + [Fe-S] cluster scaffold protein + 2 Hydrogen sulfide + 4 Fe2+ + 2 L-Methionine + 2 5'-Deoxyadenosine + 2 Oxidized [2Fe-2S] ferredoxin (R12424, EC 2.8.1.8). Catalysed by lipoyl synthase: lipA.

[Proline metabolism (module M00972, complete in this genome)]
1) L-Ornithine <=> L-Glutamate 5-semialdehyde. L-Ornithine + 2-Oxoglutarate <=> L-Glutamate 5-semialdehyde + L-Glutamate (R00667, EC 2.6.1.13). Catalysed by ornithine--oxo-acid transaminase: rocD (RN605_02250).
2) L-Glutamate 5-semialdehyde <=> (S)-1-Pyrroline-5-carboxylate. L-Glutamate 5-semialdehyde <=> (S)-1-Pyrroline-5-carboxylate + H2O (R03314). Non-enzymatic.
3) (S)-1-Pyrroline-5-carboxylate <=> L-Proline. L-Proline + NAD+ <=> (S)-1-Pyrroline-5-carboxylate + NADH + H+ (R01248, EC 1.5.1.2). Catalysed by pyrroline-5-carboxylate reductase: proC (RN605_12895). Alternatively: L-Proline + NADP+ <=> (S)-1-Pyrroline-5-carboxylate + NADPH + H+ (R01251, EC 1.5.1.2). Catalysed by pyrroline-5-carboxylate reductase: proC.
4) L-Proline <=> (S)-1-Pyrroline-5-carboxylate. L-Proline + Quinone <=> (S)-1-Pyrroline-5-carboxylate + Hydroquinone (R01253, EC 1.5.5.2). Catalysed by proline dehydrogenase: RN605_03535.

[UDP-GalNAcA biosynthesis, UDP-GlcNAc => UDP-GalNAcA (module M01036, complete in this genome)]
1) UDP-N-acetyl-alpha-D-glucosamine <=> UDP-N-acetyl-2-amino-2-deoxy-D-glucuronate. UDP-N-acetyl-alpha-D-glucosamine + 2 NAD+ + H2O <=> UDP-N-acetyl-2-amino-2-deoxy-D-glucuronate + 2 NADH + 2 H+ (R00421, EC 1.1.1.136). Catalysed by UDP-N-acetyl-D-glucosamine/UDP-N-acetyl-D-galactosamine dehydrogenase: RN605_13080.
2) UDP-N-acetyl-2-amino-2-deoxy-D-glucuronate <=> UDP-N-acetyl-D-galactosaminuronic acid (R08706, EC 5.1.3.45). Catalysed by UDP-N-acetylglucosamine/UDP-N-acetyl-alpha-D-glucosaminouronate 4-epimerase: RN605_13070.
3) From the substrate of step 1: UDP-N-acetyl-alpha-D-glucosamine <=> UDP-N-acetyl-D-galactosamine (R00418, EC 5.1.3.7). Catalysed by UDP-N-acetylglucosamine/UDP-N-acetyl-alpha-D-glucosaminouronate 4-epimerase: RN605_13070.
4) UDP-N-acetyl-D-galactosamine <=> UDP-N-acetyl-D-galactosaminuronic acid. UDP-N-acetyl-D-galactosamine + 2 NAD+ + H2O <=> UDP-N-acetyl-D-galactosaminuronic acid + 2 NADH + 2 H+ (R06894, EC 1.1.1.-). Catalysed by UDP-N-acetyl-D-glucosamine/UDP-N-acetyl-D-galactosamine dehydrogenase: RN605_13080.

[Zeaxanthin biosynthesis, lycopene => beta-carotene => zeaxanthin (module M01045, complete in this genome)]
1) Lycopene <=> gamma-Carotene (R05341, EC 5.5.1.19). Catalysed by lycopene beta-cyclase: RN605_10625.
2) gamma-Carotene <=> beta-Carotene (R03824, EC 5.5.1.19). Catalysed by lycopene beta-cyclase: RN605_10625.
3) beta-Carotene => beta-Cryptoxanthin. beta-Carotene + 2 Reduced ferredoxin + H+ + Oxygen <=> beta-Cryptoxanthin + 2 Oxidized ferredoxin + H2O (R07558, EC 1.14.15.24). Catalysed by beta-carotene 3-hydroxylase: RN605_05665.
4) beta-Cryptoxanthin => Zeaxanthin. beta-Cryptoxanthin + 2 Reduced ferredoxin + H+ + Oxygen <=> Zeaxanthin + 2 Oxidized ferredoxin + H2O (R07559, EC 1.14.15.24). Catalysed by beta-carotene 3-hydroxylase: RN605_05665.

[C10-C20 isoprenoid biosynthesis, bacteria (module M00364, complete in this genome)]
1) Dimethylallyl diphosphate + Isopentenyl diphosphate <=> Geranyl diphosphate. Dimethylallyl diphosphate + Isopentenyl diphosphate <=> Diphosphate + Geranyl diphosphate (R01658, EC 2.5.1.1). Catalysed by geranylgeranyl diphosphate synthase, type II: RN605_11195.
2) Geranyl diphosphate + Isopentenyl diphosphate <=> trans,trans-Farnesyl diphosphate. Geranyl diphosphate + Isopentenyl diphosphate <=> Diphosphate + trans,trans-Farnesyl diphosphate (R02003, EC 2.5.1.10). Catalysed by geranylgeranyl diphosphate synthase, type II: RN605_11195.
3) trans,trans-Farnesyl diphosphate + Isopentenyl diphosphate <=> Geranylgeranyl diphosphate. trans,trans-Farnesyl diphosphate + Isopentenyl diphosphate <=> Diphosphate + Geranylgeranyl diphosphate (R02061, EC 2.5.1.29). Catalysed by geranylgeranyl diphosphate synthase, type II: RN605_11195.

[Phosphatidylethanolamine (PE) biosynthesis, PA => PS => PE (module M00093, complete in this genome)]
1) Phosphatidate <=> CDP-diacylglycerol. CTP + Phosphatidate <=> Diphosphate + CDP-diacylglycerol (R01799, EC 2.7.7.41). Catalysed by phosphatidate cytidylyltransferase: RN605_05270.
2) CDP-diacylglycerol <=> Phosphatidylserine. CDP-diacylglycerol + L-Serine <=> CMP + Phosphatidylserine (R01800, EC 2.7.8.8). Catalysed by CDP-diacylglycerol---serine O-phosphatidyltransferase: RN605_13395.
3) Phosphatidylserine <=> Phosphatidylethanolamine. Phosphatidylserine <=> Phosphatidylethanolamine + CO2 (R02055, EC 4.1.1.65). Catalysed by phosphatidylserine decarboxylase: RN605_05275.

[Glycogen biosynthesis, glucose-1P => glycogen/starch (module M00854, complete in this genome)]
1) D-Glucose 1-phosphate <=> UDP-glucose. Reaction R00289.
2) UDP-glucose <=> Amylose. Reaction R00292.
3) From the substrate of step 1: D-Glucose 1-phosphate <=> ADP-glucose. ATP + D-Glucose 1-phosphate <=> Diphosphate + ADP-glucose (R00948, EC 2.7.7.27). Catalysed by glucose-1-phosphate adenylyltransferase: RN605_00735.
4) ADP-glucose <=> Amylose. ADP-glucose + Amylose <=> ADP + Amylose (R02421, EC 2.4.1.21). Catalysed by starch synthase: RN605_10885.
5) Amylose <=> Starch (R02110, EC 2.4.1.18). Catalysed by 1,4-alpha-glucan branching enzyme: glgB (RN605_04930).

[CMP-KDN biosynthesis, Man-6P => CMP-KDN (module M00954, complete in this genome)]
1) D-Mannose 6-phosphate <=> 3-Deoxy-D-glycero-D-galacto-non-2-ulopyranosonate 9-phosphate. Phosphoenolpyruvate + D-Mannose 6-phosphate + H2O <=> 3-Deoxy-D-glycero-D-galacto-non-2-ulopyranosonate 9-phosphate + Orthophosphate (R11439, EC 2.5.1.132). Catalysed by 3-deoxy-D-glycero-D-galacto-nononate 9-phosphate synthase: RN605_13140.
2) 3-Deoxy-D-glycero-D-galacto-non-2-ulopyranosonate 9-phosphate <=> 3-Deoxy-D-glycero-D-galacto-non-2-ulopyranosonate. 3-Deoxy-D-glycero-D-galacto-non-2-ulopyranosonate 9-phosphate + H2O <=> 3-Deoxy-D-glycero-D-galacto-non-2-ulopyranosonate + Orthophosphate (R11440, EC 3.1.3.103). Catalysed by 3-deoxy-D-glycero-D-galacto-nononate 9-phosphatase: RN605_13150.
3) 3-Deoxy-D-glycero-D-galacto-non-2-ulopyranosonate <=> CMP-3-deoxy-D-glycero-D-galacto-non-2-ulopyranosonate. CTP + 3-Deoxy-D-glycero-D-galacto-non-2-ulopyranosonate <=> Diphosphate + CMP-3-deoxy-D-glycero-D-galacto-non-2-ulopyranosonate (R11441, EC 2.7.7.92). Catalysed by 3-deoxy-D-glycero-D-galacto-nononate cytidylyltransferase: RN605_13135.

[GDP-Man biosynthesis, Fru-6P => GDP-Man (module M01000, complete in this genome)]
1) D-Fructose 6-phosphate <=> D-Mannose 6-phosphate. D-Mannose 6-phosphate <=> D-Fructose 6-phosphate (R00772, EC 5.3.1.8). Catalysed by mannose-6-phosphate isomerase: RN605_13485.
2) D-Mannose 6-phosphate <=> D-Mannose 1-phosphate (R01818, EC 5.4.2.8). Catalysed by phosphomannomutase: glmM (RN605_00950).
3) D-Mannose 1-phosphate <=> GDP-mannose. GTP + D-Mannose 1-phosphate <=> Diphosphate + GDP-mannose (R00885, EC 2.7.7.13). Catalysed by mannose-1-phosphate guanylyltransferase: RN605_12430.

[GDP-6-deoxy-Tal biosynthesis, GDP-Man => GDP-6-deoxy-Tal (module M01019, complete in this genome)]
1) GDP-mannose <=> GDP-4-dehydro-6-deoxy-D-mannose. GDP-mannose <=> GDP-4-dehydro-6-deoxy-D-mannose + H2O (R00888, EC 4.2.1.47). Catalysed by GDPmannose 4,6-dehydratase: gmd (RN605_10235).
2) GDP-4-dehydro-6-deoxy-D-mannose <=> GDP-6-deoxy-D-talose. GDP-6-deoxy-D-talose + NAD+ <=> GDP-4-dehydro-6-deoxy-D-mannose + NADH + H+ (R03396, EC 1.1.1.135). Catalysed by GDP-6-deoxy-D-talose 4-dehydrogenase: RN605_10240. Alternatively: GDP-6-deoxy-D-talose + NADP+ <=> GDP-4-dehydro-6-deoxy-D-mannose + NADPH + H+ (R03398, EC 1.1.1.135). Catalysed by GDP-6-deoxy-D-talose 4-dehydrogenase: RN605_10240.

[UDP-GlcA/GalA biosynthesis, UDP-Glc => UDP-GlcA => UDP-GalA (module M00999, complete in this genome)]
1) UDP-glucose <=> UDP-glucuronate. UDP-glucose + H2O + 2 NAD+ <=> UDP-glucuronate + 2 NADH + 2 H+ (R00286, EC 1.1.1.22). Catalysed by UDPglucose 6-dehydrogenase: RN605_13075.
2) UDP-glucuronate <=> UDP-D-galacturonate (R01385, EC 5.1.3.6). Catalysed by UDP-glucuronate 4-epimerase: RN605_13120.

[Tetrahydrofolate biosynthesis, GTP => THF (module M00126, partly present)]
1) GTP <=> Formamidopyrimidine nucleoside triphosphate. GTP + H2O <=> Formamidopyrimidine nucleoside triphosphate (R00428, EC 3.5.4.16). Catalysed by GTP cyclohydrolase IA: folE (RN605_01740), folE (RN605_02080).
2) Formamidopyrimidine nucleoside triphosphate <=> 2,5-Diaminopyrimidine nucleoside triphosphate. Formamidopyrimidine nucleoside triphosphate + H2O <=> 2,5-Diaminopyrimidine nucleoside triphosphate + Formate (R05046, EC 3.5.4.16). Catalysed by GTP cyclohydrolase IA: folE.
3) 2,5-Diaminopyrimidine nucleoside triphosphate <=> 2,5-Diamino-6-(5'-triphosphoryl-3',4'-trihydroxy-2'-oxopentyl)-amino-4-oxopyrimidine (R05048, EC 3.5.4.16). Catalysed by GTP cyclohydrolase IA: folE.
4) 2,5-Diamino-6-(5'-triphosphoryl-3',4'-trihydroxy-2'-oxopentyl)-amino-4-oxopyrimidine <=> 7,8-Dihydroneopterin 3'-triphosphate. 7,8-Dihydroneopterin 3'-triphosphate + H2O <=> 2,5-Diamino-6-(5'-triphosphoryl-3',4'-trihydroxy-2'-oxopentyl)-amino-4-oxopyrimidine (R04639, EC 3.5.4.16). Catalysed by GTP cyclohydrolase IA: folE.
5) 7,8-Dihydroneopterin 3'-triphosphate <=> Dihydroneopterin phosphate. Reaction R04638.
6) Dihydroneopterin phosphate <=> 7,8-Dihydroneopterin. Reaction R04621.
7) 7,8-Dihydroneopterin <=> 6-(Hydroxymethyl)-7,8-dihydropterin. 7,8-Dihydroneopterin <=> Glycolaldehyde + 6-(Hydroxymethyl)-7,8-dihydropterin (R03504, EC 4.1.2.25). Catalysed by 7,8-dihydroneopterin aldolase/epimerase/oxygenase: folB (RN605_10105).
8) 6-(Hydroxymethyl)-7,8-dihydropterin <=> 6-Hydroxymethyl-7,8-dihydropterin diphosphate. Reaction R03503.
9) From the product of step 7: 6-(Hydroxymethyl)-7,8-dihydropterin <=> Dihydropteroate. 6-(Hydroxymethyl)-7,8-dihydropterin + 4-Aminobenzoate <=> Dihydropteroate + H2O (R03066, EC 2.5.1.15). Catalysed by dihydropteroate synthase: folP (RN605_05540).
10) From the product of step 8: 6-Hydroxymethyl-7,8-dihydropterin diphosphate <=> Dihydropteroate. 6-Hydroxymethyl-7,8-dihydropterin diphosphate + 4-Aminobenzoate <=> Diphosphate + Dihydropteroate (R03067, EC 2.5.1.15). Catalysed by dihydropteroate synthase: folP.
11) Dihydropteroate <=> Dihydrofolate. ATP + Dihydropteroate + L-Glutamate <=> ADP + Orthophosphate + Dihydrofolate (R02237, EC 6.3.2.12, 6.3.2.17). Catalysed by dihydrofolate synthase / folylpolyglutamate synthase: RN605_12320.
12) Dihydrofolate <=> Tetrahydrofolate. Tetrahydrofolate + NAD+ <=> Dihydrofolate + NADH + H+ (R00936, EC 1.5.1.3). Catalysed by dihydrofolate reductase: RN605_11960. Alternatively: Tetrahydrofolate + NADP+ <=> Dihydrofolate + NADPH + H+ (R00939, EC 1.5.1.3). Catalysed by dihydrofolate reductase: RN605_11960.

[KDO2-lipid A biosynthesis, Raetz pathway, LpxL-LpxM type (module M00060, partly present)]
1) UDP-N-acetyl-alpha-D-glucosamine <=> UDP-3-O-(3-hydroxytetradecanoyl)-N-acetylglucosamine. (3R)-3-Hydroxytetradecanoyl-[acyl-carrier protein] + UDP-N-acetyl-alpha-D-glucosamine <=> Acyl-carrier protein + UDP-3-O-(3-hydroxytetradecanoyl)-N-acetylglucosamine (R04567, EC 2.3.1.129). Catalysed by UDP-N-acetylglucosamine acyltransferase: lpxA (RN605_02580).
2) UDP-3-O-(3-hydroxytetradecanoyl)-N-acetylglucosamine <=> UDP-3-O-(3-hydroxytetradecanoyl)-D-glucosamine. UDP-3-O-(3-hydroxytetradecanoyl)-N-acetylglucosamine + H2O <=> UDP-3-O-(3-hydroxytetradecanoyl)-D-glucosamine + Acetate (R04587, EC 3.5.1.108). Catalysed by UDP-3-O-[3-hydroxymyristoyl] N-acetylglucosamine deacetylase / 3-hydroxyacyl-[acyl-carrier-protein] dehydratase: RN605_02585.
3) UDP-3-O-(3-hydroxytetradecanoyl)-D-glucosamine <=> UDP-2,3-bis(3-hydroxytetradecanoyl)glucosamine. UDP-3-O-(3-hydroxytetradecanoyl)-D-glucosamine + (3R)-3-Hydroxytetradecanoyl-[acyl-carrier protein] <=> UDP-2,3-bis(3-hydroxytetradecanoyl)glucosamine + Acyl-carrier protein (R04550, EC 2.3.1.191). Catalysed by UDP-3-O-[3-hydroxymyristoyl] glucosamine N-acyltransferase: RN605_02570, lpxD (RN605_02590).
4) UDP-2,3-bis(3-hydroxytetradecanoyl)glucosamine <=> Lipid X. UDP-2,3-bis(3-hydroxytetradecanoyl)glucosamine + H2O <=> UMP + Lipid X (R04549, EC 3.6.1.54). Catalysed by UDP-2,3-diacylglucosamine hydrolase: RN605_09020.
5) UDP-2,3-bis(3-hydroxytetradecanoyl)glucosamine + Lipid X <=> Lipid A disaccharide. UDP-2,3-bis(3-hydroxytetradecanoyl)glucosamine + Lipid X <=> UDP + Lipid A disaccharide (R04606, EC 2.4.1.182). Catalysed by lipid-A-disaccharide synthase: lpxB (RN605_11865).
6) Lipid A disaccharide <=> 2,3,2'3'-Tetrakis(3-hydroxytetradecanoyl)-D-glucosaminyl-1,6-beta-D-glucosamine 1,4'-bisphosphate. ATP + Lipid A disaccharide <=> ADP + 2,3,2'3'-Tetrakis(3-hydroxytetradecanoyl)-D-glucosaminyl-1,6-beta-D-glucosamine 1,4'-bisphosphate (R04657, EC 2.7.1.130). Catalysed by tetraacyldisaccharide 4'-kinase: lpxK (RN605_04490).
7) 2,3,2'3'-Tetrakis(3-hydroxytetradecanoyl)-D-glucosaminyl-1,6-beta-D-glucosamine 1,4'-bisphosphate <=> 3-Deoxy-D-manno-octulosonyl-lipid IV(A). 2,3,2'3'-Tetrakis(3-hydroxytetradecanoyl)-D-glucosaminyl-1,6-beta-D-glucosamine 1,4'-bisphosphate + CMP-3-deoxy-D-manno-octulosonate <=> 3-Deoxy-D-manno-octulosonyl-lipid IV(A) + CMP (R04658, EC 2.4.99.12). Catalysed by 3-deoxy-D-manno-octulosonic-acid transferase: RN605_08005.
8) 3-Deoxy-D-manno-octulosonyl-lipid IV(A) <=> KDO2-lipid IVA. 3-Deoxy-D-manno-octulosonyl-lipid IV(A) + CMP-3-deoxy-D-manno-octulosonate <=> KDO2-lipid IVA + CMP (R05074, EC 2.4.99.13). Catalysed by 3-deoxy-D-manno-octulosonic-acid transferase: RN605_08005.
9) KDO2-lipid IVA <=> Lauroyl-KDO2-lipid IV(A). Dodecanoyl-[acyl-carrier protein] + KDO2-lipid IVA <=> Lauroyl-KDO2-lipid IV(A) + Acyl-carrier protein (R05146, EC 2.3.1.241). Catalysed by Kdo2-lipid IVA lauroyltransferase/acyltransferase: RN605_13760.
10) Lauroyl-KDO2-lipid IV(A) <=> KDO2-lipid A. Reaction R05075.

[Glycolysis (Embden-Meyerhof pathway), glucose => pyruvate (module M00001, partly present)]
1) alpha-D-Glucose <=> alpha-D-Glucose 6-phosphate. Reaction R01786 or R02189 or R09085.
2) alpha-D-Glucose 6-phosphate <=> D-Fructose 6-phosphate (R13199, EC 5.3.1.9). Catalysed by glucose-6-phosphate isomerase: pgi (RN605_09470).
3) D-Fructose 6-phosphate <=> D-Fructose 1,6-bisphosphate. ATP + D-Fructose 6-phosphate <=> ADP + D-Fructose 1,6-bisphosphate (R00756, EC 2.7.1.11). Catalysed by 6-phosphofructokinase 1: pfkA (RN605_00645).
4) D-Fructose 1,6-bisphosphate <=> Glycerone phosphate + D-Glyceraldehyde 3-phosphate. Reaction R01068 (fbaA), as in step 7 of module M00003.
5) Glycerone phosphate <=> D-Glyceraldehyde 3-phosphate. Reaction R01015 (tpiA), as in step 6 of module M00003.
6) D-Glyceraldehyde 3-phosphate <=> 3-Phospho-D-glyceroyl phosphate. Reaction R01061 (gap, RN605_06920), as in step 5 of module M00003.
7) 3-Phospho-D-glyceroyl phosphate <=> 3-Phospho-D-glycerate. Reaction R01512 (RN605_10040), as in step 4 of module M00003.
8) 3-Phospho-D-glycerate <=> 2-Phospho-D-glycerate. Reaction R01518 (gpmI), as in step 3 of module M00003.
9) 2-Phospho-D-glycerate <=> Phosphoenolpyruvate. Reaction R00658 (eno), as in step 2 of module M00003.
10) Phosphoenolpyruvate <=> Pyruvate. ATP + Pyruvate <=> ADP + Phosphoenolpyruvate (R00200, EC 2.7.1.40). Catalysed by pyruvate kinase: pyk (RN605_09500).

[Lysine biosynthesis, succinyl-DAP pathway, aspartate => lysine (module M00016, partly present)]
1) L-Aspartate <=> 4-Phospho-L-aspartate. Reaction R00480 (RN605_08950, thrA), as in step 1 of module M00527.
2) 4-Phospho-L-aspartate <=> L-Aspartate 4-semialdehyde. Reaction R02291 (RN605_09075), as in step 2 of module M00527.
3) L-Aspartate 4-semialdehyde <=> (2S,4S)-4-Hydroxy-2,3,4,5-tetrahydrodipicolinate. Reaction R10147 (dapA), as in step 3 of module M00527.
4) (2S,4S)-4-Hydroxy-2,3,4,5-tetrahydrodipicolinate <=> 2,3,4,5-Tetrahydrodipicolinate. Reaction R04198 (dapB), as in step 4 of module M00527. Alternatively: Reaction R04199 (dapB), as in step 4 of module M00527.
5) 2,3,4,5-Tetrahydrodipicolinate <=> N-Succinyl-2-L-amino-6-oxoheptanedioate. Succinyl-CoA + 2,3,4,5-Tetrahydrodipicolinate + H2O <=> CoA + N-Succinyl-2-L-amino-6-oxoheptanedioate (R04365, EC 2.3.1.117). Catalysed by 2,3,4,5-tetrahydropyridine-2,6-dicarboxylate N-succinyltransferase: RN605_13795.
6) N-Succinyl-2-L-amino-6-oxoheptanedioate <=> N-Succinyl-LL-2,6-diaminoheptanedioate. N-Succinyl-LL-2,6-diaminoheptanedioate + 2-Oxoglutarate <=> N-Succinyl-2-L-amino-6-oxoheptanedioate + L-Glutamate (R04475, EC 2.6.1.17). Catalysed by acetylornithine/N-succinyldiaminopimelate aminotransferase: RN605_05515.
7) N-Succinyl-LL-2,6-diaminoheptanedioate <=> LL-2,6-Diaminoheptanedioate. Reaction R02734.
8) LL-2,6-Diaminoheptanedioate <=> meso-2,6-Diaminoheptanedioate. Reaction R02735 (dapF), as in step 6 of module M00527.
9) meso-2,6-Diaminoheptanedioate <=> L-Lysine. Reaction R00451 (lysA), as in step 7 of module M00527.

[Riboflavin biosynthesis, plants and bacteria, GTP => riboflavin/FMN/FAD (module M00125, partly present)]
1) GTP <=> 2,5-Diamino-6-(5-phospho-D-ribosylamino)pyrimidin-4(3H)-one. GTP + 4 H2O <=> Formate + 2,5-Diamino-6-(5-phospho-D-ribosylamino)pyrimidin-4(3H)-one + 2 Orthophosphate (R00425, EC 3.5.4.25). Catalysed by 3,4-dihydroxy 2-butanone 4-phosphate synthase / GTP cyclohydrolase II: ribB (RN605_03960).
2) 2,5-Diamino-6-(5-phospho-D-ribosylamino)pyrimidin-4(3H)-one <=> 5-Amino-6-(5'-phosphoribosylamino)uracil. 2,5-Diamino-6-(5-phospho-D-ribosylamino)pyrimidin-4(3H)-one + H2O <=> 5-Amino-6-(5'-phosphoribosylamino)uracil + Ammonia (R03459, EC 3.5.4.26). Catalysed by diaminohydroxyphosphoribosylaminopyrimidine deaminase / 5-amino-6-(5-phosphoribosylamino)uracil reductase: ribD (RN605_06855).
3) 5-Amino-6-(5'-phosphoribosylamino)uracil <=> 5-Amino-6-(5'-phospho-D-ribitylamino)uracil. 5-Amino-6-(5'-phospho-D-ribitylamino)uracil + NADP+ <=> 5-Amino-6-(5'-phosphoribosylamino)uracil + NADPH + H+ (R03458, EC 1.1.1.193). Catalysed by diaminohydroxyphosphoribosylaminopyrimidine deaminase / 5-amino-6-(5-phosphoribosylamino)uracil reductase: ribD.
4) 5-Amino-6-(5'-phospho-D-ribitylamino)uracil <=> 5-Amino-6-(1-D-ribitylamino)uracil. Reaction R07280.
5) New starting compound: D-Ribulose 5-phosphate <=> L-3,4-Dihydroxybutan-2-one 4-phosphate. D-Ribulose 5-phosphate <=> L-3,4-Dihydroxybutan-2-one 4-phosphate + Formate (R07281, EC 4.1.99.12). Catalysed by 3,4-dihydroxy 2-butanone 4-phosphate synthase / GTP cyclohydrolase II: ribB.
6) 5-Amino-6-(1-D-ribitylamino)uracil + L-3,4-Dihydroxybutan-2-one 4-phosphate <=> 6,7-Dimethyl-8-(D-ribityl)lumazine. 5-Amino-6-(1-D-ribitylamino)uracil + L-3,4-Dihydroxybutan-2-one 4-phosphate <=> 6,7-Dimethyl-8-(D-ribityl)lumazine + 2 H2O + Orthophosphate (R04457, EC 2.5.1.78). Catalysed by 6,7-dimethyl-8-ribityllumazine synthase: ribH (RN605_05925).
7) 6,7-Dimethyl-8-(D-ribityl)lumazine <=> Riboflavin. 2 6,7-Dimethyl-8-(D-ribityl)lumazine <=> Riboflavin + 5-Amino-6-(1-D-ribitylamino)uracil (R00066, EC 2.5.1.9). Catalysed by riboflavin synthase: RN605_09725.
8) Riboflavin <=> FMN. ATP + Riboflavin <=> ADP + FMN (R00549, EC 2.7.1.26). Catalysed by riboflavin kinase / FMN adenylyltransferase: RN605_10975.
9) FMN <=> FAD. ATP + FMN <=> Diphosphate + FAD (R00161, EC 2.7.7.2). Catalysed by riboflavin kinase / FMN adenylyltransferase: RN605_10975.

[Pentose phosphate pathway (Pentose phosphate cycle) (module M00004, partly present)]
1) beta-D-Glucose 6-phosphate <=> D-Glucono-1,5-lactone 6-phosphate. Reaction R02736 or R10907.
2) D-Glucono-1,5-lactone 6-phosphate <=> 6-Phospho-D-gluconate. D-Glucono-1,5-lactone 6-phosphate + H2O <=> 6-Phospho-D-gluconate (R02035, EC 3.1.1.31). Catalysed by 6-phosphogluconolactonase: RN605_02030.
3) 6-Phospho-D-gluconate <=> D-Ribulose 5-phosphate. Reaction R01528 or R10221.
4) D-Ribulose 5-phosphate <=> D-Xylulose 5-phosphate. Reaction R01529 (rpe), as in step 4 of module M00007.
5) From the product of step 3: D-Ribulose 5-phosphate <=> D-Ribose 5-phosphate. Reaction R01056 (rpiB), as in step 5 of module M00007.
6) D-Ribose 5-phosphate + D-Xylulose 5-phosphate <=> Sedoheptulose 7-phosphate + D-Glyceraldehyde 3-phosphate. Reaction R01641 (RN605_01040, RN605_01045), as in step 3 of module M00007.
7) Sedoheptulose 7-phosphate + D-Glyceraldehyde 3-phosphate <=> D-Erythrose 4-phosphate + D-Fructose 6-phosphate. Reaction R08575 (fsa), as in step 2 of module M00007.
8) D-Erythrose 4-phosphate + D-Xylulose 5-phosphate <=> D-Fructose 6-phosphate + D-Glyceraldehyde 3-phosphate. Reaction R01067 (RN605_01040, RN605_01045), as in step 1 of module M00007.
9) D-Fructose 6-phosphate <=> alpha-D-Glucose 6-phosphate. Reaction R13199 (pgi), as in step 2 of module M00001.
10) alpha-D-Glucose 6-phosphate <=> beta-D-Glucose 6-phosphate (R02739, EC 5.3.1.9). Catalysed by glucose-6-phosphate isomerase: pgi.

[Menaquinone biosynthesis, chorismate (+ polyprenyl-PP) => menaquinol (module M00116, partly present)]
1) Chorismate <=> Isochorismate (R01717, EC 5.4.4.2). Catalysed by isochorismate synthase: RN605_05830.
2) Isochorismate <=> 2-Succinyl-5-enolpyruvyl-6-hydroxy-3-cyclohexene-1-carboxylate. Isochorismate + 2-Oxoglutarate <=> 2-Succinyl-5-enolpyruvyl-6-hydroxy-3-cyclohexene-1-carboxylate + CO2 (R08165, EC 2.2.1.9). Catalysed by 2-succinyl-5-enolpyruvyl-6-hydroxy-3-cyclohexene-1-carboxylate synthase: menD (RN605_02600).
3) 2-Succinyl-5-enolpyruvyl-6-hydroxy-3-cyclohexene-1-carboxylate <=> (1R,6R)-6-Hydroxy-2-succinylcyclohexa-2,4-diene-1-carboxylate. Reaction R08166.
4) (1R,6R)-6-Hydroxy-2-succinylcyclohexa-2,4-diene-1-carboxylate <=> 2-Succinylbenzoate. 2-Succinylbenzoate + H2O <=> (1R,6R)-6-Hydroxy-2-succinylcyclohexa-2,4-diene-1-carboxylate (R04031, EC 4.2.1.113). Catalysed by o-succinylbenzoate synthase: RN605_04370.
5) 2-Succinylbenzoate <=> 2-Succinylbenzoyl-CoA. ATP + 2-Succinylbenzoate + CoA <=> AMP + Diphosphate + 2-Succinylbenzoyl-CoA (R04030, EC 6.2.1.26). Catalysed by o-succinylbenzoate---CoA ligase: RN605_02990.
6) 2-Succinylbenzoyl-CoA <=> 1,4-Dihydroxy-2-naphthoyl-CoA. 2-Succinylbenzoyl-CoA <=> 1,4-Dihydroxy-2-naphthoyl-CoA + H2O (R07263, EC 4.1.3.36). Catalysed by naphthoate synthase: RN605_04400.
7) 1,4-Dihydroxy-2-naphthoyl-CoA <=> 1,4-Dihydroxy-2-naphthoate. 1,4-Dihydroxy-2-naphthoyl-CoA + H2O <=> 1,4-Dihydroxy-2-naphthoate + CoA (R07262, EC 3.1.2.28). Catalysed by 1,4-dihydroxy-2-naphthoyl-CoA hydrolase: RN605_05835.
8) 1,4-Dihydroxy-2-naphthoate + all-trans-Polyprenyl diphosphate <=> Demethylmenaquinol. all-trans-Polyprenyl diphosphate + 1,4-Dihydroxy-2-naphthoate <=> Demethylmenaquinol + Diphosphate + CO2 (R10757, EC 2.5.1.74). Catalysed by 1,4-dihydroxy-2-naphthoate polyprenyltransferase: menA (RN605_04385).
9) Demethylmenaquinol <=> Menaquinol. Demethylmenaquinol + S-Adenosyl-L-methionine <=> Menaquinol + S-Adenosyl-L-homocysteine (R09736, EC 2.1.1.163). Catalysed by demethylmenaquinone methyltransferase / 2-methoxy-6-polyprenyl-1,4-benzoquinol methylase: ubiE (RN605_11955).

[NAD biosynthesis, tryptophan => quinolinate => NAD (module M00912, partly present)]
1) L-Tryptophan <=> L-Formylkynurenine. L-Tryptophan + Oxygen <=> L-Formylkynurenine (R00678, EC 1.13.11.11). Catalysed by tryptophan 2,3-dioxygenase: RN605_09460.
2) L-Formylkynurenine <=> L-Kynurenine. Reaction R01959.
3) L-Kynurenine <=> 3-Hydroxy-L-kynurenine. L-Kynurenine + Oxygen + NADPH + H+ <=> 3-Hydroxy-L-kynurenine + NADP+ + H2O (R01960, EC 1.14.13.9). Catalysed by kynurenine 3-monooxygenase: RN605_12190.
4) 3-Hydroxy-L-kynurenine <=> 3-Hydroxyanthranilate. 3-Hydroxy-L-kynurenine + H2O <=> 3-Hydroxyanthranilate + L-Alanine (R02668, EC 3.7.1.3). Catalysed by kynureninase: kynU (RN605_12170).
